SRR22360819_bin.26 (ParkinsonLab/Chicken_microbiome): genome-scale metabolic model of an organism or community that the file does not name
File Borkfalkia_faecipullorum_corn_gapFilled_adapted.xml in the GitHub repository ParkinsonLab/Chicken_microbiome.
SRR22360819_bin.26_corn_absorbed_2fibre_gapFilled-adapt

The model has 908 reactions, 821 metabolites and 159 genes. Metabolites by compartment: cytosol 693, extracellular space 126, periplasm 2.

Subsystems (reactions, genes):
- Reactions with no subsystem: 390, 26
- Exchange and demand reactions: 128, 0
- MUC-GLYCAN DEG: 32, 2
- melibiose degradation: 30, 1
- methylglyoxal degradation III: 26, 3
- glycolysis III (from glucose): 21, 5
- glycolysis I (from glucose 6-phosphate): 21, 5
- glycolysis II (from fructose 6-phosphate): 21, 5
- adenine and adenosine salvage III: 20, 3
- heterolactic fermentation: 20, 4
- L-valine degradation II: 20, 3
- 3-methylbutanol biosynthesis (engineered): 20, 3
- butanol and isobutanol biosynthesis (engineered): 20, 3
- formaldehyde assimilation II (assimilatory RuMP Cycle): 20, 4
- 1,3-propanediol biosynthesis (engineered): 20, 4
- pyruvate fermentation to ethanol I: 19, 3
- guanine and guanosine salvage: 18, 3
- phenylethylamine degradation I: 18, 1
- L-tryptophan degradation VI (via tryptamine): 18, 1
- aromatic biogenic amine degradation (bacteria): 18, 1
- TYR-DEG-4HPAC: 18, 1
- pyrimidine deoxyribonucleotides de novo biosynthesis I: 17, 2
- pyrimidine deoxyribonucleotides de novo biosynthesis II: 17, 2
- ethanol degradation I: 17, 2
- acetylene degradation: 17, 2
- ethanolamine utilization: 17, 2
- L-tryptophan degradation V (side chain pathway): 17, 2
- pyruvate fermentation to ethanol II: 17, 2
- pyruvate fermentation to ethanol III: 17, 2
- ethanol degradation II: 17, 2
- (S)-propane-1,2-diol degradation: 17, 2
- pyruvate fermentation to isobutanol (engineered): 17, 2
- purine ribonucleosides degradation: 16, 4
- PWY-8440: 16, 4
- alpha-tomatine degradation: 15, 1
- pyrimidine deoxyribonucleotides de novo biosynthesis III: 15, 1
- pyrimidine deoxyribonucleotides dephosphorylation: 15, 1
- tunicamycin biosynthesis: 15, 1
- adenine and adenosine salvage I: 15, 3
- LNT-DEGRADATION: 15, 4
- xanthine and xanthosine salvage: 13, 3
- adenine and adenosine salvage V: 13, 2
- purine deoxyribonucleosides degradation I: 13, 2
- adenosine nucleotides degradation II: 13, 2
- L-histidine biosynthesis: 11, 7
- inosine 5'-phosphate degradation: 11, 2
- guanosine nucleotides degradation III: 11, 2
- salinosporamide A biosynthesis: 11, 2
- fluoroacetate and fluorothreonine biosynthesis: 11, 2
- adenine salvage: 10, 2
- glycogen degradation I: 10, 5
- glycogen degradation II: 9, 3
- pyrimidine deoxyribonucleosides degradation: 9, 2
- L-lysine biosynthesis I: 8, 5
- L-lysine biosynthesis VI: 8, 5
- guanine and guanosine salvage II: 7, 1
- L-aspartate degradation I: 7, 1
- L-aspartate biosynthesis: 7, 1
- L-glutamate degradation II: 7, 1
- sulfolactate degradation III: 7, 1
- (R)-cysteate degradation: 7, 1
- TCA cycle VIII (Chlamydia): 7, 1
- L-lysine biosynthesis II: 7, 4
- L-lysine biosynthesis III: 7, 4
- D-galactose degradation I (Leloir pathway): 7, 3
- NAD salvage pathway I (PNC VI cycle): 6, 3
- NAD de novo biosynthesis I (from aspartate): 6, 3
- sucrose degradation II (sucrose synthase): 6, 3
- UDP-alpha-D-glucose biosynthesis I: 6, 3
- PEPTIDOGLYCANSYN-PWY2: 6, 5
- pentose phosphate pathway (non-oxidative branch) II: 6, 3
- N10-formyl-tetrahydrofolate biosynthesis: 6, 3
- CDP-6-deoxy-D-gulose biosynthesis: 6, 3
- L-leucine biosynthesis: 6, 2
- lactose degradation III: 6, 1
- inulin degradation: 6, 2
- bile acid 7alpha-dehydroxylation: 6, 2
- bile acid 7beta-dehydroxylation: 6, 2
- BAI-PWY: 6, 2
- methylerythritol phosphate pathway I: 6, 5
- methylerythritol phosphate pathway II: 6, 6
- S-adenosyl-L-methionine salvage I: 5, 3
- PWY-6151-GS: 5, 3
- L-arginine biosynthesis II (acetyl cycle): 5, 4
- dTDP-L-rhamnose biosynthesis: 5, 2
- glucose and glucose-1-phosphate degradation: 5, 2
- glycogen biosynthesis I (from ADP-D-Glucose): 5, 2
- sucrose degradation IV (sucrose phosphorylase): 5, 2
- GDP-glucose biosynthesis: 5, 2
- streptomycin biosynthesis: 5, 2
- starch biosynthesis: 5, 2
- glycogen biosynthesis III (from alpha-maltose 1-phosphate): 5, 2
- glucosylglycerol biosynthesis: 5, 2
- gluconeogenesis I: 5, 2
- 5-aminoimidazole ribonucleotide biosynthesis I: 5, 4
- L-threonine degradation III (to methylglyoxal): 5, 2
- peptidoglycan maturation (meso-diaminopimelate containing): 5, 2
- tetrapyrrole biosynthesis I (from glutamate): 4, 4
- NAD salvage pathway II (PNC IV cycle): 4, 2
- adenine and adenosine salvage II: 4, 1
- (aminomethyl)phosphonate degradation: 4, 1
- glyphosate degradation III: 4, 1
- (S)-lactate fermentation to propanoate, acetate and hydrogen: 4, 2
- L-arginine biosynthesis III (via N-acetyl-L-citrulline): 4, 4
- TCA cycle IV (2-oxoglutarate decarboxylase): 4, 2
- THRBIOSYN-GS: 4, 1
- UDP-N-acetylmuramoyl-pentapeptide biosynthesis II (lysine-containing): 4, 4
- UDP-N-acetylmuramoyl-pentapeptide biosynthesis I (meso-diaminopimelate containing): 4, 4
- pyruvate fermentation to butanol I: 4, 2
- ethylene glycol biosynthesis (engineered): 4, 2
- erythritol biosynthesis I: 4, 2
- folate transformations I: 4, 2
- 2'-deoxy-alpha-D-ribose 1-phosphate degradation: 4, 3
- Calvin-Benson-Bassham cycle: 4, 1
- sedoheptulose bisphosphate bypass: 4, 1
- 5-aminoimidazole ribonucleotide biosynthesis II: 4, 3
- anteiso-branched-chain fatty acid biosynthesis: 4, 2
- odd iso-branched-chain fatty acid biosynthesis: 4, 2
- even iso-branched-chain fatty acid biosynthesis: 4, 2
- ethylene glycol degradation: 4, 1
- L-lactaldehyde degradation (anaerobic): 4, 1
- FUCDEGRA-NP: 4, 1
- cob(II)yrinate a,c-diamide biosynthesis II (late cobalt incorporation): 4, 2
- cob(II)yrinate a,c-diamide biosynthesis I (early cobalt insertion): 4, 2
- bile acids deconjugation: 4, 1
- iso-bile acids biosynthesis I: 4, 1
- bile acids 3-O-epimerization: 4, 1
- superoxide radicals degradation: 3, 1
- PWY2: 3, 1
- UTP and CTP de novo biosynthesis: 3, 2
- S-adenosyl-L-methionine cycle II: 3, 2
- NAD de novo biosynthesis IV (anaerobic): 3, 2
- NAD de novo biosynthesis III: 3, 2
- L-ornithine biosynthesis I: 3, 3
- dipicolinate biosynthesis: 3, 1
- UDP-N-acetylmuramoyl-pentapeptide biosynthesis III (meso-diaminopimelate containing): 3, 3
- L-phenylalanine degradation II (anaerobic): 3, 1
- L-phenylalanine biosynthesis I: 3, 1
- L-phenylalanine degradation VI (Stickland reaction): 3, 1
- Bifidobacterium shunt: 3, 2
- BIFIDOSHUNT2: 3, 2
- CMP-legionaminate biosynthesis I: 3, 2
- UDP-N-acetyl-D-glucosamine biosynthesis I: 3, 2
- L-alanine biosynthesis I: 3, 1
- L-isoleucine degradation I: 3, 1
- L-isoleucine biosynthesis I (from threonine): 3, 1
- L-leucine degradation I: 3, 1
- L-isoleucine biosynthesis II: 3, 1
- L-isoleucine biosynthesis III: 3, 1
- L-isoleucine biosynthesis IV: 3, 1
- L-isoleucine biosynthesis V: 3, 1
- L-leucine degradation IV (Stickland reaction): 3, 1
- L-valine degradation III (oxidative Stickland reaction): 3, 1
- PWY-8184: 3, 1
- L-leucine degradation V (oxidative Stickland reaction): 3, 1
- L-valine degradation I: 3, 1
- L-valine biosynthesis: 3, 1
- phosphopantothenate biosynthesis I: 3, 1
- siroheme biosynthesis: 3, 1
- factor 430 biosynthesis: 3, 1
- thiazole component of thiamine diphosphate biosynthesis II: 3, 2
- thiazole component of thiamine diphosphate biosynthesis I: 3, 2
- THIAZOLE-SYN-GS1: 3, 2
- tRNA charging: 3, 3
- tetrapyrrole biosynthesis II (from glycine): 2, 2
- NAD salvage pathway III (to nicotinamide riboside): 2, 1
- L-methionine degradation I (to L-homocysteine): 2, 1
- S-adenosyl-L-methionine biosynthesis: 2, 1
- NAD biosynthesis from 2-amino-3-carboxymuconate semialdehyde: 2, 1
- reductive monocarboxylic acid cycle: 2, 1
- L-homoserine biosynthesis: 2, 0
- ectoine biosynthesis: 2, 0
- spermidine biosynthesis II: 2, 0
- norspermidine biosynthesis: 2, 0
- grixazone biosynthesis: 2, 0
- L-methionine biosynthesis IV: 2, 0
- platensimycin biosynthesis: 2, 0
- cremeomycin biosynthesis: 2, 0
- PWY-6559-2: 2, 0
- CMP phosphorylation: 2, 2
- peptidoglycan recycling I: 2, 2
- L-tyrosine degradation II: 2, 1
- 4-hydroxyphenylpyruvate biosynthesis: 2, 1
- L-tyrosine degradation IV (to 4-methylphenol): 2, 1
- L-tyrosine degradation V (Stickland reaction): 2, 1
- indole-3-acetate biosynthesis VI (bacteria): 2, 1
- L-tryptophan degradation IV (via indole-3-lactate): 2, 1
- L-tyrosine degradation I: 2, 1
- L-tyrosine biosynthesis I: 2, 1
- PWY-8017-2: 2, 1
- pyruvate fermentation to lactate: 2, 1
- PWY-8086-GS: 2, 1
- sucrose degradation III (sucrose invertase): 2, 2
- L-methionine biosynthesis I: 2, 1
- PRPP biosynthesis: 2, 1
- reductive acetyl coenzyme A pathway I (homoacetogenic bacteria): 2, 1
- formate assimilation into 5,10-methylenetetrahydrofolate: 2, 1
- purine nucleobases degradation II (anaerobic): 2, 1
- formaldehyde oxidation VII (THF pathway): 2, 1
- reductive glycine pathway of autotrophic CO2 fixation: 2, 1
- LWP-GS: 2, 1
- autoinducer AI-2 biosynthesis I: 2, 1
- autoinducer AI-2 biosynthesis II (Vibrio): 2, 1
- L-threonine biosynthesis: 2, 1
- trehalose degradation VI (periplasmic): 2, 1
- tetrahydrofolate salvage from 5,10-methenyltetrahydrofolate: 2, 2
- trans, trans-farnesyl diphosphate biosynthesis: 2, 1
- bisabolene biosynthesis (engineered): 2, 1
- chorismate biosynthesis from 3-dehydroquinate: 2, 2
- 3-dehydroquinate biosynthesis I: 2, 2
- pyrimidine ribonucleosides degradation: 2, 1
- L-rhamnose degradation I: 2, 1
- fructose degradation: 2, 3
- pyrimidine deoxyribonucleosides salvage: 2, 1
- pyrimidine deoxyribonucleotides biosynthesis from CTP: 2, 1
- D-arabinose degradation I: 2, 2
- fucose degradation: 2, 2
- glycerol degradation III: 2, 1
- 1,2-propanediol biosynthesis from lactate (engineered): 2, 1
- m-cresol degradation: 2, 1
- 1,3-dimethylbenzene degradation to 3-methylbenzoate: 2, 1
- 1,4-dimethylbenzene degradation to 4-methylbenzoate: 2, 1
- 3-chlorotoluene degradation II: 2, 1
- 2,5-xylenol and 3,5-xylenol degradation: 2, 1
- toluene degradation to benzoate: 2, 1
- L-proline biosynthesis I: 2, 1
- ISOBILE-BIOSYN: 2, 1
- adenosylcobalamin biosynthesis from adenosylcobinamide-GDP I: 2, 1
- adeninyl adenosylcobamide biosynthesis from adenosylcobinamide-GDP: 2, 1
- 2-methyladeninyl adenosylcobamide biosynthesis from adenosylcobinamide-GDP: 2, 1
- 5-methoxy-6-methylbenzimidazolyl adenosylcobamide biosynthesis from adenosylcobinamide-GDP: 2, 1
- 5-methoxybenzimidazolyl adenosylcobamide biosynthesis from adenosylcobinamide-GDP: 2, 1
- 5-methylbenzimidazolyl adenosylcobamide biosynthesis from adenosylcobinamide-GDP: 2, 1
- 5-hydroxybenzimidazolyl adenosylcobamide biosynthesis from adenosylcobinamide-GDP: 2, 1
- benzimidazolyl adenosylcobamide biosynthesis from adenosylcobinamide-GDP: 2, 1
- arsenate detoxification I: 2, 5
- EXC-STARCH-N27: 2, 1
- L-alanine biosynthesis III: 2, 1
- molybdopterin biosynthesis: 2, 1
- [2Fe-2S] iron-sulfur cluster biosynthesis: 2, 1
- tRNA-uridine 2-thiolation and selenation (bacteria): 2, 1
- bis(guanylyl molybdopterin) cofactor sulfurylation: 2, 1
- cytidylyl molybdenum cofactor sulfurylation: 2, 1
- glycolate and glyoxylate degradation I: 1, 1
- UDP-alpha-D-glucuronate biosynthesis (from UDP-glucose): 1, 1
- teichuronic acid biosynthesis (B. subtilis 168): 1, 1
- type I lipoteichoic acid biosynthesis (S. aureus): 1, 1
- glyoxylate cycle: 1, 1
- partial TCA cycle (obligate autotrophs): 1, 1
- methylaspartate cycle: 1, 1
- TCA cycle V (2-oxoglutarate synthase): 1, 1
- TCA cycle VII (acetate-producers): 1, 1
- TCA cycle VI (Helicobacter): 1, 1
- TCA cycle I (prokaryotic): 1, 1
- glycine biosynthesis III: 1, 2
- L-asparagine biosynthesis I: 1, 1
- L-asparagine biosynthesis II: 1, 1
- L-asparagine degradation I: 1, 1
- PWY-8402: 1, 1
- mycolyl-arabinogalactan-peptidoglycan complex biosynthesis: 1, 1
- L-cysteine biosynthesis I: 1, 1
- D-cycloserine biosynthesis: 1, 1
- L-cysteine biosynthesis VII (from S-sulfo-L-cysteine): 1, 1
- L-homophenylalanine biosynthesis: 1, 1
- glycerol degradation I: 1, 1
- L-cysteine degradation III: 1, 1
- pyrimidine nucleobases salvage I: 1, 1
- 2-deoxy-D-ribose degradation I: 1, 1
- urea cycle: 1, 1
- L-arginine biosynthesis IV (archaebacteria): 1, 1
- aminopropanol phosphate biosynthesis II: 1, 1
- L-threonine degradation II: 1, 1
- formaldehyde assimilation I (serine pathway): 1, 1
- Entner-Doudoroff pathway III (semi-phosphorylative): 1, 1
- photorespiration II: 1, 1
- purine nucleobases degradation I (anaerobic): 1, 1
- geranyl diphosphate biosynthesis: 1, 1
- mono-trans, poly-cis decaprenyl phosphate biosynthesis: 1, 1
- GDP-mannose biosynthesis: 1, 1
- beta-(1,4)-mannan degradation: 1, 1
- beta-1,4-D-mannosyl-N-acetyl-D-glucosamine degradation: 1, 1
- geranylgeranyl diphosphate biosynthesis: 1, 1
- lactate biosynthesis (archaea): 1, 1
- CDP-4-dehydro-3,6-dideoxy-D-glucose biosynthesis: 1, 1
- phenylacetate degradation I (aerobic): 1, 2
- phenylacetate degradation II (anaerobic): 1, 2
- galactitol degradation: 1, 3
- lactose and galactose degradation I: 1, 3
- N-acetyl-D-galactosamine degradation: 1, 3
- D-galactosamine and N-acetyl-D-galactosamine degradation: 1, 3
- L-arginine degradation II (AST pathway): 1, 1
- adenosylcobinamide-GDP biosynthesis from cobyrinate a,c-diamide: 1, 1
- pyridoxal 5'-phosphate biosynthesis I: 1, 1
- sulfoacetaldehyde degradation I: 1, 1
- sulfolactate degradation II: 1, 1
- PI-ABC-TRANS: 1, 2
- molybdenum cofactor biosynthesis: 1, 2
- arsenate detoxification III (mycothiol): 1, 4
- arsenate detoxification II: 1, 4
- roxarsone degradation I: 1, 4
- queuosine biosynthesis: 1, 1
- queuosine biosynthesis III (queuosine salvage): 1, 1
- acyl-[acyl-carrier protein] thioesterase pathway: 1, 1
- palmitoleate biosynthesis II (plants and bacteria): 1, 1
- palmitate biosynthesis II (type II fatty acid synthase): 1, 1
- cis-vaccenate biosynthesis: 1, 1
- stearate biosynthesis II (bacteria and plants): 1, 1
- palmitate biosynthesis I (type I fatty acid synthase): 1, 1
- palmitoleate biosynthesis I (from (5Z)-dodec-5-enoate): 1, 1
- bacterial bioluminescence: 1, 1
- mycobacterial sulfolipid biosynthesis: 1, 1
- PWY-8279: 1, 1
- stearate biosynthesis IV: 1, 1
- pyrimidine deoxyribonucleotide phosphorylation: 1, 1
- glutaminyl-tRNAgln biosynthesis via transamidation: 1, 1
- trans-lycopene biosynthesis II (oxygenic phototrophs and green sulfur bacteria): 1, 1
- pyruvate to cytochrome bo oxidase electron transfer: 1, 1
- pyruvate to cytochrome bd oxidase electron transfer: 1, 1
- Dummy subsystem: 1, 1
- NADP-RED-FD-NADH: 1, 1

Biomass reaction Bacterial Gram-positive biomass reaction: 36.5026 H2O + 0.00516549 NAD + 41.3099 ATP + 0.00516549 FAD + 0.131709 L-Methionine + 0.00516549 S-Adenosyl-L-methionine + 0.00516549 CoA + 0.302882 L-Glutamine + 0.302882 L-Glutamate + 0.0434226 UTP + 0.172125 L-Aspartate + 0.31049 L-Alanine + 0.475007 Glycine + 0.0652348 GTP + 0.375631 L-Lysine + 0.172125 L-Asparagine + 0.00729432 Sulfate + 0.25153 L-Serine + 0.00516549 TPP + 0.0632392 L-Tryptophan + 0.204458 L-Phenylalanine + 0.128856 L-Tyrosine + 0.00516549 NADP + 0.0401911 CTP + 0.0660921 L-Cysteine + 0.00516549 5-Methyltetrahydrofolate + 0.00516549 Tetrahydrofolate + 0.224428 L-Arginine + 0.403209 L-Leucine + 0.0950965 L-Histidine + 0.357087 L-Valine + 0.21682 L-Threonine + 0.00516549 10-Formyltetrahydrofolate + 0.02779 dGTP + 0.313819 L-Isoleucine + 0.00516549 Heme + 0.00729432 Mn2+ + 0.00729432 Zn2+ + 0.00516549 Putrescine + 0.186865 L-Proline + 0.00729432 Co2+ + 0.00516549 Spermidine + 0.00729432 fe3 + 0.00729432 Ca2+ + 0.00729432 Cu2+ + 0.00729432 Fe2+ + 0.00729432 K+ + 0.00516549 ACP + 0.00729432 Cl- + 0.00729432 Mg + 0.0142772 dATP + 0.0142772 TTP + 0.02779 dCTP + 0.00516549 GSH + 0.00516549 Pyridoxal phosphate + 0.00516549 Riboflavin + 0.00516549 Calomide + 0.00516549 Siroheme + 0.00868944 Phosphatidylglycerol dioctadecanoyl + 0.00868944 Stearoylcardiolipin (B. subtilis) + 0.00868944 Diisoheptadecanoylphosphatidylglycerol + 0.00868944 Isoheptadecanoylcardiolipin (B. subtilis) + 0.00868944 Dianteisoheptadecanoylphosphatidylglycerol + 0.00868944 Anteisoheptadecanoylcardiolipin (B. subtilis) + 0.00868944 phosphatidylethanolamine dioctadecanoyl + 0.00868944 Dianteisoheptadecanoylphosphatidylethanolamine + 0.00868944 Diisoheptadecanoylphosphatidylethanolamine + 0.00189231 Bactoprenyl diphosphate + 0.00189231 tcam + 0.00189231 Peptidoglycan polymer (n subunits) + 0.00189231 glycerol teichoic acid (n=45), linked, unsubstituted + 0.00189231 glycerol teichoic acid (n=45), linked, D-ala substituted + 0.00189231 glycerol teichoic acid (n=45), linked, glucose substituted + 0.00189231 Stearoyllipoteichoic acid (n=24), linked, unsubstituted + 0.00189231 Isoheptadecanoyllipoteichoic acid (n=24), linked, unsubstituted + 0.00189231 Anteisoheptadecanoyllipoteichoic acid (n=24), linked, unsubstituted + 0.00189231 Stearoyllipoteichoic acid (n=24), linked, glucose substituted + 0.00189231 Isoheptadecanoyllipoteichoic acid (n=24), linked, glucose substituted + 0.00189231 Anteisoheptadecanoyllipoteichoic acid (n=24), linked, glucose substituted + 0.00189231 Stearoyllipoteichoic acid (n=24), linked, N-acetyl-D-glucosamine + 0.00189231 Isoheptadecanoyllipoteichoic acid (n=24), linked, N-acetyl-D-glucosamine + 0.00189231 Anteisoheptadecanoyllipoteichoic acid (n=24), linked, N-acetyl-D-glucosamine + 0.00189231 Stearoyllipoteichoic acid (n=24), linked, D-alanine substituted + 0.00189231 Isoheptadecanoyllipoteichoic acid (n=24), linked, D-alanine substituted + 0.00189231 Anteisoheptadecanoyllipoteichoic acid (n=24), linked, D-alanine substituted => 41.257 H+ + 41.257 ADP + 41.2497 Phosphate + 0.285898 PPi + 0.00516549 Dimethylbenzimidazole + 0.00516549 apo-ACP + 0.00516549 Cobinamide + 0.00756924 Peptidoglycan polymer (n-1 subunits) + Biomass